One subsystem of S87_minglc_871_04-11-2021 (andreas-wagner-uzh/community-assembly-2022), a genome-scale metabolic model of an organism or community that the file does not name: 3 reactions.
The model file names no subsystems; reactions are grouped by the subsystem or pathway that their identifiers have in BiGG, VMH, KEGG or MetaCyc, so a group may be only a fragment of its pathway.

- H2O + O2 + L-Isoleucine <=> NH3 + H2O2 + 3mop in the cytosol. L-Isoleucine:oxygen oxidoreductase (deaminating), no gene assigned.
- 2-Oxoglutarate + L-3-Amino-isobutyrate <=> L-Glutamate + (2S)-2-methyl-3-oxopropanoate in the cytosol. L-3-Amino-isobutanoate:2-oxoglutarate aminotransferase, no gene assigned.
- L-Alanine + (2S)-2-methyl-3-oxopropanoate <=> Pyruvate + L-3-Amino-isobutyrate in the cytosol. L-Alanine:3-oxopropanoate aminotransferase, no gene assigned.

Subsystem: Valine, leucine and isoleucine degradation